D-Glutamine and D-glutamate metabolism in Listeria monocytogenes SLCC2378
Subsystem of Path2Models BMID000000142177, a genome-scale metabolic model of Listeria monocytogenes SLCC2378. It holds 6 reactions and 8 genes.
The model assigns no subsystems; reactions are grouped by the KEGG pathway of their KEGG reaction, so a group may be only a fragment of its pathway. Arrows are two-way because the pipeline did not curate directions.

1. UDP-N-acetylmuramoyl-L-alanine:D-glutamate ligase(ADP-forming) (MNXR5205_i), EC 6.3.2.9
   H(+) + ADP + phosphate + UDP-N-acetylmuramoyl-L-alanyl-D-glutamate(4-) <=> UDP-N-acetylmuramoyl-L-alaninate(3-) + ATP + D-glutamate  (intracellular)
   Genes: LMOSLCC2378_2060

2. glutamate racemase (MNXR31606_i), EC 5.1.1.3
   L-glutamate <=> D-glutamate  (intracellular)
   Genes: LMOSLCC2378_1243

3. UDP-N-acetylmuramate:L-alanine ligase (ADP-forming) (MNXR55986_i), EC 6.3.2.8
   H(+) + UDP-N-acetylmuramoyl-L-alaninate(3-) + ADP + phosphate <=> ATP + L-alanine zwitterion + UDP-N-acetyl-alpha-D-muramate  (intracellular)
   Genes: LMOSLCC2378_1622

4. L-Glutamine amidohydrolase (MNXR32746_i), EC 1.4.1.13, 1.4.7.1, 3.5.1.2, 3.5.1.38, 4.3.3.6, 6.3.5.4, 6.3.5.5
   H2O + L-glutamine zwitterion <=> NH4(+) + L-glutamate  (intracellular)
   Genes: LMOSLCC2378_1313

5. L-Glutamate:NADP+ oxidoreductase (deaminating) (MNXR33333_i), EC 1.4.1.13, 1.4.1.2, 1.4.1.3, 1.4.1.4
   H2O + NADP(+) + L-glutamate <=> H(+) + NH4(+) + 2-oxoglutarate + NADPH  (intracellular)
   Genes: LMOSLCC2378_0584 or LMOSLCC2378_1754 or LMOSLCC2378_1755 or LMOSLCC2378_1920

6. L-glutamate:NAD+ oxidoreductase (deaminating) (MNXR32818_i), EC 1.4.1.2, 1.4.1.3, 1.4.1.4
   H2O + NAD(+) + L-glutamate <=> H(+) + NADH(2-) + NH4(+) + 2-oxoglutarate  (intracellular)
   Genes: LMOSLCC2378_0584 or LMOSLCC2378_1754 or LMOSLCC2378_1755 or LMOSLCC2378_1920

Genes: LMOSLCC2378_0584, LMOSLCC2378_1754, LMOSLCC2378_1755, LMOSLCC2378_1920, LMOSLCC2378_1622, LMOSLCC2378_2060, LMOSLCC2378_1243, LMOSLCC2378_1313